A KEGG organism pathway
Organism: Halorubrum sp. 2020YC2 (Prokaryotes > Archaea > Methanobacteriota > Halorubrum)
Projected from a reference pathway through KEGG orthologs, so not all of it need apply to this organism.

Genes:
  eno (KI388_08760): phosphopyruvate hydratase [K01689; EC 4.2.1.11]
  KI388_14790: ribonuclease R [K12573; EC 3.1.13.1]
  KI388_07575: RecQ family ATP-dependent DNA helicase [K03654; EC 5.6.2.4]
  KI388_10435: ribonuclease J [K12574; EC 3.1.-.-]
  dnaK (KI388_01970): molecular chaperone DnaK [K04043]
  KI388_00555: thermosome subunit [K04077; EC 5.6.1.7]
  KI388_13290: TCP-1/cpn60 chaperonin family protein [K04077; EC 5.6.1.7]

This pathway is RNA degradation - Halorubrum sp. 2020YC2.
KEGG pathway hazz03018
Class: Genetic Information Processing > Folding, sorting and degradation

The correct processing, quality control and turnover of cellular RNA molecules are critical to many aspects in the expression of genetic information. In eukaryotes, two major pathways of mRNA decay exist and both pathways are initiated by poly(A) shortening of the mRNA. In the 5' to 3' pathway, this is followed by decapping which then permits the 5' to 3' exonucleolytic degradation of transcripts. In the 3' to 5' pathway, the exosome, a large multisubunit complex, plays a key role. The exosome exists in archaeal cells, too. In bacteria, endoribonuclease E, a key enzyme involved in RNA decay and processing, organizes a protein complex called degradosome. RNase E or R interacts with the phosphate-dependent exoribonuclease polynucleotide phosphorylase, DEAD-box helicases, and additional factors in the RNA-degrading complex.
